Limonene and pinene degradation in Shewanella violacea (strain JCM 10179 / CIP 106290 / LMG 19151 / DSS12)
Subsystem of Path2Models BMID000000140557, a genome-scale metabolic model of Shewanella violacea (strain JCM 10179 / CIP 106290 / LMG 19151 / DSS12). It holds 2 reactions and 2 genes.
The model assigns no subsystems; reactions are grouped by the KEGG pathway of their KEGG reaction, so a group may be only a fragment of its pathway. Arrows are two-way because the pipeline did not curate directions.

1. trans-2-Methyl-5-isopropylhexa-2,5-dienoyl-CoA hydro-lyase, EC 4.2.1.17
   3-Hydroxy-2,6-dimethyl-5-methylene-heptanoyl-CoA <-> trans-2-Methyl-5-isopropylhexa-2,5-dienoyl-CoA + H2O  (intracellular)
   Genes: SVI_0052 or SVI_2905

2. cis-2-Methyl-5-isopropylhexa-2,5-dienoyl-CoA hydro-lyase, EC 4.2.1.17
   3-Hydroxy-2,6-dimethyl-5-methylene-heptanoyl-CoA <-> cis-2-Methyl-5-isopropylhexa-2,5-dienoyl-CoA + H2O  (intracellular)
   Genes: SVI_0052 or SVI_2905